One subsystem of AGORA2 Escherichia coli E101, a genome-scale metabolic model of Escherichia coli E101, version 2.01: 3 reactions and 5 genes.

reaction | equation | compartment | EC | gene rule | PMID
Acetyl-CoA:cortisol O-acetyltransferase | Acetyl-CoA + cortisol <=> Coenzyme A + Hydrocortisone acetate | cytosol | - | WP_001277565.1 | -
3alpha,7alpha,24-trihydroxy-5beta-cholestanoyl-CoA oxidoreductase (NAD) | 25(S)-trihydroxycoprostanoyl-CoA + Nicotinamide adenine dinucleotide <=> 3a,7a-Dihydroxy-5b-24-oxocholestanoyl-CoA + proton + Nicotinamide adenine dinucleotide - reduced | cytosol | - | ESOG_RS04640 or ESOG_RS13255 | -
11-Deoxycorticosterone ketol-isomerase | 11-deoxycorticosterone <=> 20-Hydroxy-3-oxopregn-4-en-21-al | cytosol | - | ESOG_RS14415 or WP_000724153.1 | -

Genes: WP_001277565.1, ESOG_RS04640, ESOG_RS13255, ESOG_RS14415, WP_000724153.1

Subsystem: Steroid metabolism